Glutamate metabolism in Acinetobacter pittii PHEA 2
Subsystem of EMBL GEMs Acinetobacter pittii PHEA 2, a genome-scale metabolic model of Acinetobacter pittii PHEA 2. It holds 6 reactions and 10 genes.
The model file names no subsystems; reactions are grouped by the subsystem or pathway that their identifiers have in BiGG, VMH, KEGG or MetaCyc, so a group may be only a fragment of its pathway.

- L-Glutamine + H2O -> L-Glutamate + Ammonium in the periplasm. Glutaminase (EC 6.3.5.5), encoded by YP_004997604.1.
- ATP + L-Glutamate + Ammonium -> ADP + L-Glutamine + H+ + Phosphate in the cytosol. Glutamine synthetase (EC 6.3.1.2), encoded by YP_004995891.1 or YP_004996109.1.
- L-Glutamine + H2O -> L-Glutamate + Ammonium in the cytosol. Glutaminase (EC 6.3.5.5), encoded by YP_004994508.1 or YP_004995115.1 or YP_004997806.1.
- L-Glutamate + H2O + NAD+ -> 2-Oxoglutarate + H+ + NADH + Ammonium in the cytosol. Glutamate dehydrogenase  NAD (EC 1.4.1.4), encoded by YP_004994577.1 or YP_004996866.1.
- L-Glutamate + H2O + NADP+ <-> 2-Oxoglutarate + H+ + NADPH + Ammonium in the cytosol. Glutamate dehydrogenase (NADP) (EC 1.4.1.4), encoded by YP_004994577.1 or YP_004996866.1.
- 2-Oxoglutarate + L-Glutamine + H+ + NADPH -> 2 L-Glutamate + NADP+ in the cytosol. Glutamate synthase (NADPH) (EC 1.4.1.13), encoded by YP_004996920.1 and YP_004996921.1.